Reactions with no subsystem in Borrelia turicatae 91E135
Subsystem of KBase model GCF_000012085.2, a genome-scale metabolic model of Borrelia turicatae 91E135. It holds 144 reactions and 142 genes.

1. FACOAL160(ISO), EC 6.2.1.3
   ATP + CoA + fa6 → PPi + AMP + fa6coa  (cytosol)
   Genes: BT0_RS02980 and BT0_RS00680

2. isohexadecanoyl-1-acylglycerol-3-phosphate O-acyltransferase, EC 2.3.1.51
   fa6coa + 1-isohexadecanoyl-sn-glycerol 3-phosphate → CoA + H+ + 1,2-diisohexadecanoyl-sn-glycerol 3-phosphate  (cytosol)
   Genes: BT0_RS00185

3. isohexadecanoyl-phosphatidate cytidylyltransferase, EC 2.7.7.41
   CTP + 1,2-diisohexadecanoyl-sn-glycerol 3-phosphate ⇌ PPi + H+ + CDP-1,2-diisohexadecanoylglycerol  (cytosol)
   Genes: BT0_RS00585

4. isohexadecanoyl-CDPdiacylglycerol:sn-glycerol-3-phosphate 3-phosphatidyltransferase, EC 2.7.8.5
   Glycerol-3-phosphate + CDP-1,2-diisohexadecanoylglycerol ⇌ CMP + Diisohexadecanoylphosphatidylglycerophosphate  (cytosol)
   Genes: BT0_RS03660

5. DNA replication
   → DNA replication  (cytosol)
   Genes: BT0_RS02160 and BT0_RS00070 and BT0_RS02770 and BT0_RS02315 and BT0_RS00220 and BT0_RS00560 and BT0_RS02155 and BT0_RS00180 and BT0_RS02915 and BT0_RS02165 and BT0_RS03895 and BT0_RS00175 and BT0_RS03605 and BT0_RS04230 and BT0_RS02170 and BT0_RS01695

6. GramNegativeBiomass auto biomass
   35.5403 H2O + 40.1102 ATP + 0.00309647 NAD + 0.00309647 NADP + 0.00309647 CoA + 0.00309647 FAD + 0.00309647 Pyridoxal phosphate + 0.00309647 S-Adenosyl-L-methionine + 0.219088 L-Glutamate + 0.00309647 Heme + 0.00309647 Mn2+ + 0.50987 Glycine + 0.00309647 Zn2+ + 0.427934 L-Alanine + 0.135407 GTP + 0.285438 L-Lysine + 0.200831 L-Aspartate + 0.00309647 GSH + 0.00309647 Sulfate + 0.246697 L-Arginine + 0.0841036 CTP + 0.219088 L-Glutamine + 0.179456 L-Serine + 0.00309647 TPP + 0.00309647 Cu2+ + 0.127801 L-Methionine + 0.0908319 UTP + 0.00309647 Ca2+ + 0.0472019 L-Tryptophan + 0.154519 L-Phenylalanine + 0.120677 L-Tyrosine + 0.0761465 L-Cysteine + 0.00309647 Tetrahydrofolate + 0.00309647 Cl- + 0.375389 L-Leucine + 0.0225939 dATP + 0.00309647 Putrescine + 0.0792636 L-Histidine + 0.184355 L-Proline + 0.200831 L-Asparagine + 0.00309647 Co2+ + 0.352233 L-Valine + 0.211073 L-Threonine + 0.00309647 Calomide + 0.00309647 10-Formyltetrahydrofolate + 0.00309647 K+ + 0.00309647 Riboflavin + 0.0094542 dGTP + 0.00309647 Mg + 0.00309647 Spermidine + 0.241799 L-Isoleucine + 0.00309647 5-Methyltetrahydrofolate + 0.0094542 dCTP + 0.0225939 TTP + 0.00309647 Siroheme + 0.0250106 Bactoprenyl diphosphate + 0.00309647 Fe2+ + 0.00309647 fe3 + 0.00309647 ACP + 0.00309647 2-Demethylmenaquinone 8 + 0.0250106 core oligosaccharide lipid A + 0.00309647 Menaquinone 8 + 0.010648 phosphatidylethanolamine dioctadecanoyl + 0.010648 Phosphatidylglycerol dioctadecanoyl + 0.00309647 Ubiquinone-8 + 0.0250106 Peptidoglycan polymer (n subunits) + 0.010648 Diisoheptadecanoylphosphatidylethanolamine + 0.010648 Dianteisoheptadecanoylphosphatidylethanolamine + 0.010648 Diisoheptadecanoylphosphatidylglycerol + 0.010648 Dianteisoheptadecanoylphosphatidylglycerol + 0.010648 Stearoylcardiolipin (B. subtilis) + 0.010648 Isoheptadecanoylcardiolipin (B. subtilis) + 0.010648 Anteisoheptadecanoylcardiolipin (B. subtilis) + Protein biosynthesis + DNA replication + RNA transcription → 40 ADP + 39.9969 Phosphate + 0.484614 PPi + 40 H+ + 0.00309647 Dimethylbenzimidazole + 0.00309647 Cobinamide + Biomass + 0.00309647 apo-ACP + 0.0250106 Peptidoglycan polymer (n-1 subunits)  (cytosol)

7. Peptidoglycan subunit synthesis
   Undecaprenyl-diphospho-N-acetylmuramoyl--N-acetylglucosamine-L-ala-D-glu-meso-2-6-diaminopimeloyl-D-ala-D-ala + Peptidoglycan polymer (n-1 subunits) ⇌ Bactoprenyl diphosphate + Peptidoglycan polymer (n subunits)  (cytosol)
   Genes: BT0_RS03715

8. aminopeptidase, EC 3.4.13.18
   H2O + gly-asp-L ⇌ Glycine + L-Aspartate  (cytosol)
   Genes: BT0_RS00515 or BT0_RS03050

9. Gly-Phe aminopeptidase, EC 3.4.11.2
   H2O + Gly-Phe ⇌ Glycine + L-Phenylalanine  (cytosol)
   Genes: BT0_RS00515 or BT0_RS03050

10. aminopeptidase, EC 3.4.13.18
   H2O + L-alanylglycine ⇌ Glycine + L-Alanine  (cytosol)
   Genes: BT0_RS00515 or BT0_RS03050

11. Gly-Try aminopeptidase, EC 3.4.11.2
   H2O + Gly-Tyr ⇌ Glycine + L-Tyrosine  (cytosol)
   Genes: BT0_RS00515 or BT0_RS03050

12. aminopeptidase, EC 3.4.13.18
   H2O + Gly-Gln ⇌ Glycine + L-Glutamine  (cytosol)
   Genes: BT0_RS00515 or BT0_RS03050

13. Gly-Cys aminopeptidase, EC 3.4.11.2
   H2O + Gly-Cys ⇌ Glycine + L-Cysteine  (cytosol)
   Genes: BT0_RS00515 or BT0_RS03050

14. methionyl aminopeptidase
   H2O + gly-glu-L ⇌ L-Glutamate + Glycine  (cytosol)
   Genes: BT0_RS00515 or BT0_RS03050

15. methionyl aminopeptidase
   H2O + ala-L-glu-L ⇌ L-Glutamate + L-Alanine  (cytosol)
   Genes: BT0_RS00515 or BT0_RS03050

16. Carbamoyl-phosphate synthase arginine-specific large chain
   2 ADP + Phosphate + L-Glutamate + 3 H+ + Carbamoylphosphate → 2 H2O + 2 ATP + CO2 + L-Glutamine  (cytosol)

17. aminopeptidase, EC 3.4.13.18
   H2O + Ala-Gln ⇌ L-Alanine + L-Glutamine  (cytosol)
   Genes: BT0_RS00515 or BT0_RS03050

18. methionyl aminopeptidase
   H2O + ala-L-Thr-L ⇌ L-Alanine + L-Threonine  (cytosol)
   Genes: BT0_RS00515 or BT0_RS03050

19. aminopeptidase, EC 3.4.13.18
   H2O + ala-L-asp-L ⇌ L-Alanine + L-Aspartate  (cytosol)
   Genes: BT0_RS00515 or BT0_RS03050

20. aminopeptidase, EC 3.4.13.18
   H2O + Ala-His ⇌ L-Alanine + L-Histidine  (cytosol)
   Genes: BT0_RS00515 or BT0_RS03050

21. methionyl aminopeptidase
   H2O + H+ + met-L-ala-L ⇌ L-Alanine + L-Methionine  (cytosol)
   Genes: BT0_RS00515 or BT0_RS03050

22. rxn00281, EC 2.3.1.-
   Acetyl-CoA + L-Alanine → CoA + 2-Amino-4-oxopentanoate  (cytosol)

23. aminopeptidase, EC 3.4.13.18
   H2O + Gly-Met ⇌ Glycine + L-Methionine  (cytosol)
   Genes: BT0_RS00515 or BT0_RS03050

24. Gly-Leu aminopeptidase, EC 3.4.11.2
   H2O + Gly-Leu ⇌ Glycine + L-Leucine  (cytosol)
   Genes: BT0_RS00515 or BT0_RS03050

25. methionyl aminopeptidase
   H2O + gly-asn-L ⇌ Glycine + L-Asparagine  (cytosol)
   Genes: BT0_RS00515 or BT0_RS03050

26. Threonine dehydrogenase
   NADH + Acetate + Glycine + 2 H+ → H2O + NAD + L-Threonine  (cytosol)

27. NAD kinase (dTTP), EC 2.7.1.23
   NAD + TTP ⇌ NADP + H+ + dTDP  (cytosol)
   Genes: BT0_RS01550

28. methionyl aminopeptidase
   H2O + gly-pro-L → Glycine + L-Proline  (cytosol)
   Genes: BT0_RS00515 or BT0_RS03050

29. FACOAL150(anteiso), EC 6.2.1.3
   ATP + CoA + fa4 → PPi + AMP + fa4coa  (cytosol)
   Genes: BT0_RS02980 and BT0_RS00680

30. anteisopentadecanoyl-1-acylglycerol-3-phosphate O-acyltransferase, EC 2.3.1.51
   fa4coa + 1-anteisopentadecanoyl-sn-glycerol 3-phosphate → CoA + H+ + 1,2-dianteisopentadecanoyl-sn-glycerol 3-phosphate  (cytosol)
   Genes: BT0_RS00185

31. anteisopentadecanoyl-phosphatidate cytidylyltransferase, EC 2.7.7.41
   CTP + 1,2-dianteisopentadecanoyl-sn-glycerol 3-phosphate ⇌ PPi + H+ + CDP-1,2-dianteisopentadecanoylglycerol  (cytosol)
   Genes: BT0_RS00585

32. anteisopentadecanoyl-CDPdiacylglycerol:sn-glycerol-3-phosphate 3-phosphatidyltransferase, EC 2.7.8.5
   Glycerol-3-phosphate + CDP-1,2-dianteisopentadecanoylglycerol ⇌ CMP + Dianteisopentadecanoylphosphatidylglycerophosphate  (cytosol)
   Genes: BT0_RS03660

33. stearoyl-1-acylglycerol-3-phosphate O-acyltransferase, EC 2.3.1.51
   H+ + strcoa + 1-octadecanoyl-sn-glycerol 3-phosphate → CoA + 1,2-dioctadecanoyl-sn-glycerol 3-phosphate  (cytosol)
   Genes: BT0_RS00185

34. RNA transcription
   → RNA transcription  (cytosol)
   Genes: BT0_RS04835 and BT0_RS05080 and BT0_RS01895 and BT0_RS04980 and BT0_RS05010 and BT0_RS04090 and BT0_RS05550 and BT0_RS03760 and BT0_RS05300 and BT0_RS03610 and BT0_RS03575 and BT0_RS03570 and BT0_RS02525 and BT0_RS04540 and BT0_RS02190 and BT0_RS05325 and BT0_RS01900 and BT0_RS04925 and BT0_RS03530

35. aminopeptidase, EC 3.4.13.18
   H2O + Ala-Leu → L-Alanine + L-Leucine  (cytosol)
   Genes: BT0_RS00515 or BT0_RS03050

36. FACOAL170(anteiso), EC 6.2.1.3
   ATP + CoA + fa12 → PPi + AMP + fa12coa  (cytosol)
   Genes: BT0_RS02980 and BT0_RS00680

37. anteisoheptadecanoyl-1-acylglycerol-3-phosphate O-acyltransferase, EC 2.3.1.51
   fa12coa + 1-anteisoheptadecanoyl-sn-glycerol 3-phosphate → CoA + H+ + 1,2-dianteisoheptadecanoyl-sn-glycerol 3-phosphate  (cytosol)
   Genes: BT0_RS00185

38. anteisoheptadecanoyl-phosphatidate cytidylyltransferase, EC 2.7.7.41
   CTP + 1,2-dianteisoheptadecanoyl-sn-glycerol 3-phosphate ⇌ PPi + H+ + CDP-1,2-dianteisoheptadecanoylglycerol  (cytosol)
   Genes: BT0_RS00585

39. anteisoheptadecanoyl-CDPdiacylglycerol:sn-glycerol-3-phosphate 3-phosphatidyltransferase, EC 2.7.8.5
   Glycerol-3-phosphate + CDP-1,2-dianteisoheptadecanoylglycerol ⇌ CMP + Dianteisoheptadecanoylphosphatidylglycerophosphate  (cytosol)
   Genes: BT0_RS03660

40. anteisoheptadecanoyl-Phosphatidylglycerophosphate phosphohydrolase, EC 3.1.3.27
   H2O + Dianteisoheptadecanoylphosphatidylglycerophosphate → Phosphate + H+ + Dianteisoheptadecanoylphosphatidylglycerol  (cytosol)

41. anteisoheptadecanoyl-cardiolipin synthase
   2 Dianteisoheptadecanoylphosphatidylglycerol → Glycerol + Anteisoheptadecanoylcardiolipin (B. subtilis)  (cytosol)

42. anteisoheptadecanoyl-CDPdiacylglycerol-serine O-phosphatidyltransferase, EC 2.7.8.8
   L-Serine + CDP-1,2-dianteisoheptadecanoylglycerol → CMP + 2 H+ + Dianteisoheptadecanoylphosphatidylserine  (cytosol)

43. anteisoheptadecanoyl-phosphatidylserine decarboxylase, EC 4.1.1.65
   2 H+ + Dianteisoheptadecanoylphosphatidylserine → CO2 + Dianteisoheptadecanoylphosphatidylethanolamine  (cytosol)

44. anteisoheptadecanoyl-glycerol-3-phosphate O-acyltransferase, EC 2.3.1.15
   Glycerol-3-phosphate + fa12coa → CoA + 1-anteisoheptadecanoyl-sn-glycerol 3-phosphate  (cytosol)

45. Protein biosynthesis
   → Protein biosynthesis  (cytosol)
   Genes: BT0_RS00025 and BT0_RS00550 and BT0_RS05460 and BT0_RS01105 and BT0_RS02420 and BT0_RS02440 and BT0_RS01810 and BT0_RS00555 and BT0_RS01670 and BT0_RS02410 and BT0_RS00605 and BT0_RS03010 and BT0_RS00315 and BT0_RS01915 and BT0_RS01905 and BT0_RS01680 and BT0_RS02480 and BT0_RS05570 and BT0_RS05330 and BT0_RS02460 and BT0_RS05400 and BT0_RS01275 and BT0_RS05545 and BT0_RS01910 and BT0_RS03755 and BT0_RS05395 and BT0_RS02530 and BT0_RS05350 and BT0_RS01080 and BT0_RS01725 and BT0_RS02485 and BT0_RS05235 and BT0_RS02400 and BT0_RS02955 and BT0_RS04800 and BT0_RS02520 and BT0_RS00910 and BT0_RS05305 and BT0_RS00915 and BT0_RS02470 and BT0_RS05320 and BT0_RS02495 and BT0_RS02510 and BT0_RS03560 and BT0_RS01685 and BT0_RS04700 and BT0_RS03100 and BT0_RS00670 and BT0_RS02430 and BT0_RS03535 and BT0_RS05555 and BT0_RS02405 and BT0_RS01690 and BT0_RS01890 and BT0_RS04020 and BT0_RS04705 and BT0_RS02425 and BT0_RS02575 and BT0_RS02450 and BT0_RS02465 and BT0_RS02475 and BT0_RS04780 and BT0_RS01140 and BT0_RS01885 and BT0_RS05245 and BT0_RS04260 and BT0_RS02580 and BT0_RS03975 and BT0_RS02435 and BT0_RS04110 and BT0_RS02515 and BT0_RS05475 and BT0_RS02985 and BT0_RS01665 and BT0_RS03655 and BT0_RS05565 and BT0_RS00565 and BT0_RS02185 and BT0_RS04985 and BT0_RS02415 and BT0_RS02445 and BT0_RS00495 and BT0_RS03965 and BT0_RS04970 and BT0_RS03515 and BT0_RS01940 and BT0_RS01245 and BT0_RS02220 and BT0_RS02490 and BT0_RS01820 and BT0_RS04840 and BT0_RS02500 and BT0_RS02455 and BT0_RS01120

46. rxn04132
   H2O + 5-Hydroxyisourate → CO2 + H+ + (R)-Allantoin  (cytosol)
   KEGG R06063

47. D-mannose-6-phosphate aldose-ketose-isomerase, EC 5.3.1.8
   D-mannose-6-phosphate ⇌ D-fructose-6-phosphate  (cytosol)
   Genes: BT0_RS01995
   KEGG R00772

48. diphosphate:D-fructose-6-phosphate 1-phosphotransferase, EC 2.7.1.90
   PPi + D-fructose-6-phosphate ⇌ Phosphate + H+ + D-fructose-1,6-bisphosphate  (cytosol)
   Genes: BT0_RS03690
   KEGG R00764

49. D-glucose-6-phosphate aldose-ketose-isomerase, EC 5.3.1.9
   D-glucose-6-phosphate ⇌ D-fructose-6-phosphate  (cytosol)
   Genes: BT0_RS03705
   KEGG R00771

50. FACOAL140(ISO), EC 6.2.1.3
   ATP + CoA + fa1 → PPi + AMP + fa1coa  (cytosol)
   Genes: BT0_RS02980 and BT0_RS00680

51. isotetradecanoyl-1-acylglycerol-3-phosphate O-acyltransferase, EC 2.3.1.51
   fa1coa + 1-isotetradecanoyl-sn-glycerol 3-phosphate → CoA + H+ + 1,2-diisotetradecanoyl-sn-glycerol 3-phosphate  (cytosol)
   Genes: BT0_RS00185

52. isotetradecanoyl-phosphatidate cytidylyltransferase, EC 2.7.7.41
   CTP + 1,2-diisotetradecanoyl-sn-glycerol 3-phosphate ⇌ PPi + H+ + CDP-1,2-diisotetradecanoylglycerol  (cytosol)
   Genes: BT0_RS00585

53. isotetradecanoyl-CDPdiacylglycerol:sn-glycerol-3-phosphate 3-phosphatidyltransferase, EC 2.7.8.5
   Glycerol-3-phosphate + CDP-1,2-diisotetradecanoylglycerol ⇌ CMP + Diisotetradecanoylphosphatidylglycerophosphate  (cytosol)
   Genes: BT0_RS03660

54. FACOAL170(ISO), EC 6.2.1.3
   ATP + CoA + fa11 → PPi + AMP + fa11coa  (cytosol)
   Genes: BT0_RS02980 and BT0_RS00680

55. isoheptadecanoyl-1-acylglycerol-3-phosphate O-acyltransferase, EC 2.3.1.51
   fa11coa + 1-isoheptadecanoyl-sn-glycerol 3-phosphate → CoA + H+ + 1,2-diisoheptadecanoyl-sn-glycerol 3-phosphate  (cytosol)
   Genes: BT0_RS00185

56. isoheptadecanoyl-phosphatidate cytidylyltransferase, EC 2.7.7.41
   CTP + 1,2-diisoheptadecanoyl-sn-glycerol 3-phosphate ⇌ PPi + H+ + CDP-1,2-diisoheptadecanoylglycerol  (cytosol)
   Genes: BT0_RS00585

57. isoheptadecanoyl-CDPdiacylglycerol:sn-glycerol-3-phosphate 3-phosphatidyltransferase, EC 2.7.8.5
   Glycerol-3-phosphate + CDP-1,2-diisoheptadecanoylglycerol ⇌ CMP + Diisoheptadecanoylphosphatidylglycerophosphate  (cytosol)
   Genes: BT0_RS03660

58. isoheptadecanoyl-Phosphatidylglycerophosphate phosphohydrolase, EC 3.1.3.27
   H2O + Diisoheptadecanoylphosphatidylglycerophosphate → Phosphate + H+ + Diisoheptadecanoylphosphatidylglycerol  (cytosol)

59. isoheptadecanoyl-cardiolipin synthase
   2 Diisoheptadecanoylphosphatidylglycerol → Glycerol + Isoheptadecanoylcardiolipin (B. subtilis)  (cytosol)

60. isoheptadecanoyl-CDPdiacylglycerol-serine O-phosphatidyltransferase, EC 2.7.8.8
   L-Serine + CDP-1,2-diisoheptadecanoylglycerol → CMP + 2 H+ + Diisoheptadecanoylphosphatidylserine  (cytosol)

61. isoheptadecanoyl-phosphatidylserine decarboxylase, EC 4.1.1.65
   2 H+ + Diisoheptadecanoylphosphatidylserine → CO2 + Diisoheptadecanoylphosphatidylethanolamine  (cytosol)

62. isoheptadecanoyl-glycerol-3-phosphate O-acyltransferase, EC 2.3.1.15
   Glycerol-3-phosphate + fa11coa → CoA + 1-isoheptadecanoyl-sn-glycerol 3-phosphate  (cytosol)

63. FACOAL150(ISO), EC 6.2.1.3
   ATP + CoA + fa3 → PPi + AMP + fa3coa  (cytosol)
   Genes: BT0_RS02980 and BT0_RS00680

64. isopentadecanoyl-1-acylglycerol-3-phosphate O-acyltransferase, EC 2.3.1.51
   fa3coa + 1-isopentadecanoyl-sn-glycerol 3-phosphate → CoA + H+ + 1,2-diisopentadecanoyl-sn-glycerol 3-phosphate  (cytosol)
   Genes: BT0_RS00185

65. isopentadecanoyl-phosphatidate cytidylyltransferase, EC 2.7.7.41
   CTP + 1,2-diisopentadecanoyl-sn-glycerol 3-phosphate ⇌ PPi + H+ + CDP-1,2-diisopentadecanoylglycerol  (cytosol)
   Genes: BT0_RS00585

66. isopentadecanoyl-CDPdiacylglycerol:sn-glycerol-3-phosphate 3-phosphatidyltransferase, EC 2.7.8.5
   Glycerol-3-phosphate + CDP-1,2-diisopentadecanoylglycerol ⇌ CMP + Diisopentadecanoylphosphatidylglycerophosphate  (cytosol)
   Genes: BT0_RS03660

67. myristoyl-1-acylglycerol-3-phosphate O-acyltransferase, EC 2.3.1.51
   H+ + Myristoyl-CoA + 1-tetradecanoyl-sn-glycerol 3-phosphate → CoA + 1,2-ditetradecanoyl-sn-glycerol 3-phosphate  (cytosol)
   Genes: BT0_RS00185

68. rxn04133
   H2O + 5-Hydroxyisourate → CO2 + H+ + Allantoin  (cytosol)
   KEGG R06064

69. hydrogen peroxide reductase (thioredoxin), EC 1.11.1.-
   H2O2 + trdrd → 2 H2O + trdox  (cytosol)
   Genes: BT0_RS00300

70. palmitoyl-1-acylglycerol-3-phosphate O-acyltransferase, EC 2.3.1.51
   Palmitoyl-CoA + 1-hexadecanoyl-sn-glycerol 3-phosphate → CoA + 1,2-dihexadecanoyl-sn-glycerol 3-phosphate  (cytosol)
   Genes: BT0_RS00185

71. Spermidine dehydrogenase
   4-Aminobutanal + 1,3-Propanediamine + FADH2 → H2O + FAD + H+ + Spermidine  (cytosol)

72. 2-Aminobenzoate carboxy-lyase, EC 4.1.1.24
   H+ + Anthranilate → CO2 + Aniline  (cytosol)
   KEGG R00990

73. 4-Aminobenzoate carboxy-lyase, EC 4.1.1.24
   CO2 + Aniline → H+ + ABEE  (cytosol)
   KEGG R01860

74. stearoyl-cardiolipin synthase
   2 Phosphatidylglycerol dioctadecanoyl → Glycerol + Stearoylcardiolipin (B. subtilis)  (cytosol)

75. 2-octaprenylphenol hydroxylase
   O2 + 2 2-Octaprenylphenol → 2 2-Octaprenyl-6-hydroxyphenol  (cytosol)

76. 2-octaprenyl-6-methoxyphenol hydroxylase
   O2 + 2-Octaprenyl-6-methoxyphenol → H2O + 2-Octaprenyl-6-methoxy-1,4-benzoquinone  (cytosol)

77. Allantoin amidohydrolase, EC 3.5.2.5
   Allantoate → H2O + Allantoin  (cytosol)
   KEGG R02424

78. 2-Deoxyuridine,2-oxoglutarate:oxygen oxidoreductase (2'-hydroxylating), EC 1.14.11.3
   CO2 + Succinate + Uridine → O2 + 2-Oxoglutarate + Deoxyuridine  (cytosol)
   KEGG R01879

79. menaquinone biosynthesis protein-related, EC 2.5.1.64, 4.1.1.71, 4.1.3.-
   2-Oxoglutarate + H+ + Isochorismate → CO2 + Pyruvate + SHCHC  (cytosol)

80. 3-deoxy-D-manno-octulosonate D-arabinose-lyase (pyruvate-forming), EC 4.1.2.23
   Pyruvate + D-Arabinose → KDO  (cytosol)
   KEGG R01576

81. L-Arginine,NADPH:oxygen oxidoreductase (nitric-oxide-forming), EC 1.14.13.39
   2 H2O + NADP + H+ + 2 Citrulline + 2 NO → NADPH + 3 O2 + 2 L-Arginine  (cytosol)

82. phosphoribosylaminoimidazole carboxylase (ATP-dependent)
   ADP + Phosphate + 2 H+ + 5'-Phosphoribosyl-4-carboxy-5-aminoimidazole → H2O + ATP + CO2 + AIR  (cytosol)

83. 4-hydroxy-benzyl-alcohol dehydrogenase
   NAD + 4-Hydroxy-benzylalcohol → NADH + H+ + p-Hydroxybenzaldehyde  (cytosol)

84. L-aspartate:NAD+ oxidoreductase (deaminating), EC 1.4.1.21
   NADH + NH3 + Oxaloacetate + H+ → H2O + NAD + L-Aspartate  (cytosol)
   KEGG R07164

85. rxn00050, EC 1.14.13.-
   2 Hydantoin-propionate → O2 + 2 H+ + 2 4-Imidazolone-5-propanoate  (cytosol)

86. Myristoyl-[acyl-carrier protein] synthase
   NAD + Myristoyl-ACP → NADH + 2 H+ + Tetradecenoyl-ACP  (cytosol)

87. (3R)-3-Hydroxypalmitoyl-[acyl-carrier-protein] hydro-lyase
   H2O + Tetradecenoyl-ACP → HMA  (cytosol)

88. rxn12008, EC 2.5.1.-
   Isopentenyldiphosphate + all-trans-Heptaprenyl diphosphate → PPi + H+ + Farnesylfarnesylgeraniol  (cytosol)
   KEGG R05611

89. Nitrogen:(NAD) oxidoreductase (N2O-forming), EC 1.7.99.6
   H2O + NAD + N2 → NADH + H+ + Nitrous oxide  (cytosol)

90. Adenosine 3',5'-bisphosphate 3'-phosphohydrolase, EC 3.1.3.7
   H2O + Adenosine 3-5-bisphosphate → Phosphate + AMP  (cytosol)
   KEGG R00188

91. 13-methyl-tetra-decanoyl-ACP:malonyl-[acyl-carrier-protein] C-acyltransferase (decarboxylating), EC 2.3.1.0
   Malonyl-acyl-carrierprotein- + 13-methyl-tetra-decanoyl-ACP → CO2 + ACP + 15-methyl-3-oxo-hexa-decanoyl-ACP  (cytosol)

92. 3-methylbutanoyl-CoA:[acyl-carrier-protein] transferase, EC 2.3.1.0
   Isovaleryl-CoA + ACP → CoA + H+ + isovaleryl-ACP  (cytosol)

93. 3-methylbutanoyl-ACP:malonyl-[acyl-carrier-protein] C-acyltransferase (decarboxylating), EC 2.3.1.0
   Malonyl-acyl-carrierprotein- + isovaleryl-ACP → CO2 + ACP + 5-methyl-3-oxo-hexanoyl-ACP  (cytosol)

94. 2-methylbutanoyl-CoA:[acyl-carrier-protein] transferase, EC 2.3.1.0
   2-Methylbutyryl-CoA + ACP → CoA + H+ + 2-methylbutyryl-ACP  (cytosol)

95. 4-methyl-3-oxo-hexanoyl-ACP:malonyl-[acyl-carrier-protein] C-acyltransferase (decarboxylating), EC 2.3.1.0
   Malonyl-acyl-carrierprotein- + 2-methylbutyryl-ACP → CO2 + ACP + 4-methyl-3-oxo-hexanoyl-ACP  (cytosol)

96. 4-methyl-3-oxo-hexanoyl-ACP:NADP+ oxidoreductase, EC 1.1.1.0
   NADPH + H+ + 4-methyl-3-oxo-hexanoyl-ACP → NADP + 4-methyl-3-hydroxy-hexanoyl-ACP  (cytosol)

97. 4-methyl-3-hydroxy-hexanoyl-ACP hydro-lyase, EC 4.2.1.0
   4-methyl-3-hydroxy-hexanoyl-ACP → H2O + 4-methyl-trans-hex-2-enoyl-ACP  (cytosol)

98. 4-methyl-trans-hex-2-enoyl-ACP:NAD+ oxidoreductase (A-specific), EC 1.3.1.0
   NADH + H+ + 4-methyl-trans-hex-2-enoyl-ACP → NAD + 4-methyl-hexanoyl-ACP  (cytosol)

99. 4-methyl-hexanoyl-ACP:malonyl-[acyl-carrier-protein] C-acyltransferase (decarboxylating), EC 2.3.1.0
   Malonyl-acyl-carrierprotein- + 4-methyl-hexanoyl-ACP → CO2 + ACP + 6-methyl-3-oxo-octanoyl-ACP  (cytosol)

100. 6-methyl-3-oxo-octanoyl-ACP:NADP+ oxidoreductase, EC 1.1.1.0
   NADPH + H+ + 6-methyl-3-oxo-octanoyl-ACP → NADP + 6-methyl-3-hydroxy-octanoyl-ACP  (cytosol)

101. 6-methyl-3-hydroxy-octanoyl-ACP hydro-lyase, EC 4.2.1.0
   6-methyl-3-hydroxy-octanoyl-ACP → H2O + 6-methyl-trans-oct-2-enoyl-ACP  (cytosol)

102. 6-methyl-trans-oct-2-enoyl-ACP:NAD+ oxidoreductase (A-specific), EC 1.3.1.0
   NADH + H+ + 6-methyl-trans-oct-2-enoyl-ACP → NAD + 6-methyl-octanoyl-ACP  (cytosol)

103. 6-methyl-octanoyl-ACP:malonyl-[acyl-carrier-protein] C-acyltransferase (decarboxylating), EC 2.3.1.0
   Malonyl-acyl-carrierprotein- + 6-methyl-octanoyl-ACP → CO2 + ACP + 8-methyl-3-oxo-decanoyl-ACP  (cytosol)

104. 8-methyl-3-oxo-decanoyl-ACP:NADP+ oxidoreductase, EC 1.1.1.0
   NADPH + H+ + 8-methyl-3-oxo-decanoyl-ACP → NADP + 8-methyl-3-hydroxy-decanoyl-ACP  (cytosol)

105. 8-methyl-3-hydroxy-decanoyl-ACP hydro-lyase, EC 4.2.1.0
   8-methyl-3-hydroxy-decanoyl-ACP → H2O + 8-methyl-trans-dec-2-enoyl-ACP  (cytosol)

106. 8-methyl-trans-dec-2-enoyl-ACP:NAD+ oxidoreductase (A-specific), EC 1.3.1.0
   NADH + H+ + 8-methyl-trans-dec-2-enoyl-ACP → NAD + 8-methyl-decanoyl-ACP  (cytosol)

107. 8-methyl-decanoyl-ACP:malonyl-[acyl-carrier-protein] C-acyltransferase (decarboxylating), EC 2.3.1.0
   Malonyl-acyl-carrierprotein- + 8-methyl-decanoyl-ACP → CO2 + ACP + 10-methyl-3-oxo-dodecanoyl-ACP  (cytosol)

108. 10-methyl-3-oxo-dodecanoyl-ACP:NADP+ oxidoreductase, EC 1.1.1.0
   NADPH + H+ + 10-methyl-3-oxo-dodecanoyl-ACP → NADP + 10-methyl-3-hydroxy-dodecanoyl-ACP  (cytosol)

109. 10-methyl-3-hydroxy-dodecanoyl-ACP hydro-lyase, EC 4.2.1.0
   10-methyl-3-hydroxy-dodecanoyl-ACP → H2O + 10-methyl-trans-dodec-2-enoyl-ACP  (cytosol)

110. 10-methyl-trans-dodec-2-enoyl-ACP:NAD+ oxidoreductase (A-specific), EC 1.3.1.0
   NADH + H+ + 10-methyl-trans-dodec-2-enoyl-ACP → NAD + 10-methyl-dodecanoyl-ACP  (cytosol)

111. 10-methyl-dodecanoyl-ACP:malonyl-[acyl-carrier-protein] C-acyltransferase (decarboxylating), EC 2.3.1.0
   Malonyl-acyl-carrierprotein- + 10-methyl-dodecanoyl-ACP → CO2 + ACP + 12-methyl-3-oxo-tetra-decanoyl-ACP  (cytosol)

112. 12-methyl-3-oxo-tetra-decanoyl-ACP:NADP+ oxidoreductase, EC 1.1.1.0
   NADPH + H+ + 12-methyl-3-oxo-tetra-decanoyl-ACP → NADP + 12-methyl-3-hydroxy-tetra-decanoyl-ACP  (cytosol)

113. 12-methyl-3-hydroxy-tetra-decanoyl-ACP hydro-lyase, EC 4.2.1.0
   12-methyl-3-hydroxy-tetra-decanoyl-ACP → H2O + 12-methyl-trans-tetra-dec-2-enoyl-ACP  (cytosol)

114. 12-methyl-trans-tetra-dec-2-enoyl-ACP:NAD+ oxidoreductase (A-specific), EC 1.3.1.0
   NADH + H+ + 12-methyl-trans-tetra-dec-2-enoyl-ACP → NAD + 12-methyl-tetra-decanoyl-ACP  (cytosol)

115. 12-methyl-tetra-decanoyl-ACP:malonyl-[acyl-carrier-protein] C-acyltransferase (decarboxylating), EC 2.3.1.0
   Malonyl-acyl-carrierprotein- + 12-methyl-tetra-decanoyl-ACP → CO2 + ACP + 14-methyl-3-oxo-hexa-decanoyl-ACP  (cytosol)

116. 14-methyl-3-oxo-hexa-decanoyl-ACP:NADP+ oxidoreductase, EC 1.1.1.0
   NADPH + H+ + 14-methyl-3-oxo-hexa-decanoyl-ACP → NADP + 14-methyl-3-hydroxy-hexa-decanoyl-ACP  (cytosol)

117. 14-methyl-3-hydroxy-hexa-decanoyl-ACP hydro-lyase, EC 4.2.1.0
   14-methyl-3-hydroxy-hexa-decanoyl-ACP → H2O + 14-methyl-trans-hexa-dec-2-enoyl-ACP  (cytosol)

118. 14-methyl-trans-hexa-dec-2-enoyl-ACP:NAD+ oxidoreductase (A-specific), EC 1.3.1.0
   NADH + H+ + 14-methyl-trans-hexa-dec-2-enoyl-ACP → NAD + 14-methyl-hexa-decanoyl-ACP  (cytosol)

119. 14-methyl-hexa-decanoyl-ACP:[acyl-carrier-protein] transferase, EC 2.3.1.0
   CoA + 2 H+ + 14-methyl-hexa-decanoyl-ACP → fa12coa + ACP  (cytosol)

120. 5-methyl-3-oxo-hexanoyl-ACP:NADP+ oxidoreductase, EC 1.1.1.0
   NADPH + H+ + 5-methyl-3-oxo-hexanoyl-ACP → NADP + 5-methyl-3-hydroxy-hexanoyl-ACP  (cytosol)

121. 5-methyl-3-hydroxy-hexanoyl-ACP hydro-lyase, EC 4.2.1.0
   5-methyl-3-hydroxy-hexanoyl-ACP → H2O + 5-methyl-trans-hex-2-enoyl-ACP  (cytosol)

122. 5-methyl-trans-hex-2-enoyl-ACP:NAD+ oxidoreductase (A-specific), EC 1.3.1.0
   NADH + H+ + 5-methyl-trans-hex-2-enoyl-ACP → NAD + 5-methyl-hexanoyl-ACP  (cytosol)

123. 5-methyl-hexanoyl-ACP:malonyl-[acyl-carrier-protein] C-acyltransferase (decarboxylating), EC 2.3.1.0
   Malonyl-acyl-carrierprotein- + 5-methyl-hexanoyl-ACP → CO2 + ACP + 7-methyl-3-oxo-octanoyl-ACP  (cytosol)

124. 7-methyl-3-oxo-octanoyl-ACP:NADP+ oxidoreductase, EC 1.1.1.0
   NADPH + H+ + 7-methyl-3-oxo-octanoyl-ACP → NADP + 7-methyl-3-hydroxy-octanoyl-ACP  (cytosol)

125. 7-methyl-3-hydroxy-octanoyl-ACP hydro-lyase, EC 4.2.1.0
   7-methyl-3-hydroxy-octanoyl-ACP → H2O + 7-methyl-trans-oct-2-enoyl-ACP  (cytosol)

126. 7-methyl-trans-oct-2-enoyl-ACP:NAD+ oxidoreductase (A-specific), EC 1.3.1.0
   NADH + H+ + 7-methyl-trans-oct-2-enoyl-ACP → NAD + 7-methyl-octanoyl-ACP  (cytosol)

127. 7-methyl-octanoyl-ACP:malonyl-[acyl-carrier-protein] C-acyltransferase (decarboxylating), EC 2.3.1.0
   Malonyl-acyl-carrierprotein- + 7-methyl-octanoyl-ACP → CO2 + ACP + 9-methyl-3-oxo-decanoyl-ACP  (cytosol)

128. 9-methyl-3-oxo-decanoyl-ACP:NADP+ oxidoreductase, EC 1.1.1.0
   NADPH + H+ + 9-methyl-3-oxo-decanoyl-ACP → NADP + 9-methyl-3-hydroxy-decanoyl-ACP  (cytosol)

129. 9-methyl-3-hydroxy-decanoyl-ACP hydro-lyase, EC 4.2.1.0
   9-methyl-3-hydroxy-decanoyl-ACP → H2O + 9-methyl-trans-dec-2-enoyl-ACP  (cytosol)

130. 9-methyl-trans-dec-2-enoyl-ACP:NAD+ oxidoreductase (A-specific), EC 1.3.1.0
   NADH + H+ + 9-methyl-trans-dec-2-enoyl-ACP → NAD + 9-methyl-decanoyl-ACP  (cytosol)

131. 9-methyl-decanoyl-ACP:malonyl-[acyl-carrier-protein] C-acyltransferase (decarboxylating), EC 2.3.1.0
   Malonyl-acyl-carrierprotein- + 9-methyl-decanoyl-ACP → CO2 + ACP + 11-methyl-3-oxo-dodecanoyl-ACP  (cytosol)

132. 11-methyl-3-oxo-dodecanoyl-ACP:NADP+ oxidoreductase, EC 1.1.1.0
   NADPH + H+ + 11-methyl-3-oxo-dodecanoyl-ACP → NADP + 11-methyl-3-hydroxy-dodecanoyl-ACP  (cytosol)

133. 11-methyl-3-hydroxy-dodecanoyl-ACP hydro-lyase, EC 4.2.1.0
   11-methyl-3-hydroxy-dodecanoyl-ACP → H2O + 11-methyl-trans-dodec-2-enoyl-ACP  (cytosol)

134. 11-methyl-trans-dodec-2-enoyl-ACP:NAD+ oxidoreductase (A-specific), EC 1.3.1.0
   NADH + H+ + 11-methyl-trans-dodec-2-enoyl-ACP → NAD + 11-methyl-dodecanoyl-ACP  (cytosol)

135. 11-methyl-dodecanoyl-ACP:malonyl-[acyl-carrier-protein] C-acyltransferase (decarboxylating), EC 2.3.1.0
   Malonyl-acyl-carrierprotein- + 11-methyl-dodecanoyl-ACP → CO2 + ACP + 13-methyl-3-oxo-tetra-decanoyl-ACP  (cytosol)

136. 13-methyl-3-oxo-tetra-decanoyl-ACP:NADP+ oxidoreductase, EC 1.1.1.0
   NADPH + H+ + 13-methyl-3-oxo-tetra-decanoyl-ACP → NADP + 13-methyl-3-hydroxy-tetra-decanoyl-ACP  (cytosol)

137. 13-methyl-3-hydroxy-tetra-decanoyl-ACP hydro-lyase, EC 4.2.1.0
   13-methyl-3-hydroxy-tetra-decanoyl-ACP → H2O + 13-methyl-trans-tetra-dec-2-enoyl-ACP  (cytosol)

138. 13-methyl-trans-tetra-dec-2-enoyl-ACP:NAD+ oxidoreductase (A-specific), EC 1.3.1.0
   NADH + H+ + 13-methyl-trans-tetra-dec-2-enoyl-ACP → NAD + 13-methyl-tetra-decanoyl-ACP  (cytosol)

139. 15-methyl-3-oxo-hexa-decanoyl-ACP:NADP+ oxidoreductase, EC 1.1.1.0
   NADPH + H+ + 15-methyl-3-oxo-hexa-decanoyl-ACP → NADP + 15-methyl-3-hydroxy-hexa-decanoyl-ACP  (cytosol)

140. 15-methyl-3-hydroxy-hexa-decanoyl-ACP hydro-lyase, EC 4.2.1.0
   15-methyl-3-hydroxy-hexa-decanoyl-ACP → H2O + 15-methyl-trans-hexa-dec-2-enoyl-ACP  (cytosol)

141. 15-methyl-trans-hexa-dec-2-enoyl-ACP:NAD+ oxidoreductase (A-specific), EC 1.3.1.0
   NADH + H+ + 15-methyl-trans-hexa-dec-2-enoyl-ACP → NAD + 15-methyl-hexa-decanoyl-ACP  (cytosol)

142. 15-methyl-hexa-decanoyl-ACP:[acyl-carrier-protein] transferase, EC 2.3.1.0
   CoA + 2 H+ + 15-methyl-hexa-decanoyl-ACP → fa11coa + ACP  (cytosol)

143. 5,10-Methylenetetrahydrofolate:tRNA-UpsiC (uracil-5-)-methyltransferase, EC 2.1.1.74
   5-10-Methylenetetrahydrofolate + FADH2 + tRNA UpsiC → FAD + H+ + Tetrahydrofolate + tRNA TpsiC  (cytosol)
   KEGG R03704

144. S-Adenosyl-L-methionine:tRNA (uracil-5-)-methyltransferase, EC 2.1.1.35
   S-Adenosyl-homocysteine + H+ + tRNA TpsiC → S-Adenosyl-L-methionine + tRNA UpsiC  (cytosol)
   KEGG R00594

Genes: BT0_RS02980, BT0_RS00680, BT0_RS02160, BT0_RS00070, BT0_RS02770, BT0_RS02315, BT0_RS00220, BT0_RS00560, BT0_RS02155, BT0_RS00180, BT0_RS02915, BT0_RS02165, BT0_RS03895, BT0_RS00175, BT0_RS03605, BT0_RS04230, BT0_RS02170, BT0_RS01695, BT0_RS00515, BT0_RS03050, BT0_RS03660, BT0_RS00585, BT0_RS00185, BT0_RS01550, BT0_RS04835, BT0_RS05080, BT0_RS01895, BT0_RS04980, BT0_RS05010, BT0_RS04090, BT0_RS05550, BT0_RS03760, BT0_RS05300, BT0_RS03610, BT0_RS03575, BT0_RS03570, BT0_RS02525, BT0_RS04540, BT0_RS02190, BT0_RS05325, BT0_RS01900, BT0_RS04925, BT0_RS03530, BT0_RS00025, BT0_RS00550, BT0_RS05460, BT0_RS01105, BT0_RS02420, BT0_RS02440, BT0_RS01810, BT0_RS00555, BT0_RS01670, BT0_RS02410, BT0_RS00605, BT0_RS03010, BT0_RS00315, BT0_RS01915, BT0_RS01905, BT0_RS01680, BT0_RS02480, BT0_RS05570, BT0_RS05330, BT0_RS02460, BT0_RS05400, BT0_RS01275, BT0_RS05545, BT0_RS01910, BT0_RS03755, BT0_RS05395, BT0_RS02530, BT0_RS05350, BT0_RS01080, BT0_RS01725, BT0_RS02485, BT0_RS05235, BT0_RS02400, BT0_RS02955, BT0_RS04800, BT0_RS02520, BT0_RS00910, BT0_RS05305, BT0_RS00915, BT0_RS02470, BT0_RS05320, BT0_RS02495, BT0_RS02510, BT0_RS03560, BT0_RS01685, BT0_RS04700, BT0_RS03100, BT0_RS00670, BT0_RS02430, BT0_RS03535, BT0_RS05555, BT0_RS02405, BT0_RS01690, BT0_RS01890, BT0_RS04020, BT0_RS04705, BT0_RS02425, BT0_RS02575, BT0_RS02450, BT0_RS02465, BT0_RS02475, BT0_RS04780, BT0_RS01140, BT0_RS01885, BT0_RS05245, BT0_RS04260, BT0_RS02580, BT0_RS03975, BT0_RS02435, BT0_RS04110, BT0_RS02515, BT0_RS05475, BT0_RS02985, BT0_RS01665, BT0_RS03655, BT0_RS05565, BT0_RS00565, BT0_RS02185, BT0_RS04985, BT0_RS02415, BT0_RS02445, BT0_RS00495, BT0_RS03965, BT0_RS04970, BT0_RS03515, BT0_RS01940, BT0_RS01245, BT0_RS02220, BT0_RS02490, BT0_RS01820, BT0_RS04840, BT0_RS02500, BT0_RS02455, BT0_RS01120, BT0_RS01995, BT0_RS03690, BT0_RS03705, BT0_RS03715, BT0_RS00300